One subsystem of HOP92 (SysBioChalmers/EnzymeConstrained_humanModels), a genome-scale metabolic model of Homo sapiens: 27 reactions and 23 genes.

1. HMR_4351, EC 5.3.1.6
   ribose-5-phosphate ⇌ ribulose-5-phosphate  (endoplasmic reticulum)
   Genes: RPIA
   Evidence: PMID 14690456, 14988808, 15234337, 2843500

2. HMR_4354, EC 5.4.2.2, 5.4.2.7
   ribose-1-phosphate ⇌ ribose-5-phosphate  (cytosol)
   Genes: PGM1 or PGM2
   Evidence: PMID 14953458, 3023765, 5769188, 8050998

3. HMR_4052, EC 2.7.6.1
   ATP + ribose-5-phosphate → AMP + H+ + PRPP  (cytosol)
   Genes: PRPS2 or PRPS1
   Evidence: PMID 11101685, 7572345

4. HMR_4350, EC 2.7.1.15
   ADP + H+ + ribose-5-phosphate ⇌ ATP + ribose  (cytosol)
   Genes: BABAM2 or RBKS
   Evidence: PMID 13295274, 17618002

5. HMR_4841, EC 1.2.1.5
   H+ + NADH + ribose ⇌ NAD+ + ribitol  (cytosol)
   Genes: ALDH3B1 or ALDH1A3
   Evidence: PMID 15234337

6. HMR_4352, EC 5.3.1.6
   ribose-5-phosphate ⇌ ribulose-5-phosphate  (cytosol)
   Genes: RPIA
   Evidence: PMID 14690456, 14988808, 15234337, 2843500

7. HMR_4477, EC 5.1.3.1
   D-xylulose-5-phosphate ⇌ ribulose-5-phosphate  (cytosol)
   Genes: RPE
   Evidence: PMID 15234337, 234468, 2843500

8. Ribulose 5-Phosphate 3-Epimerase, EC 5.1.3.1
   2 ribulose-5-phosphate ⇌ 2 D-xylulose-5-phosphate  (cytosol)
   Genes: RPE
   Evidence: PMID 4382012, 13575411

9. HMR_4404, EC 2.2.1.1
   D-xylulose-5-phosphate + erythrose-4-phosphate ⇌ fructose-6-phosphate + GAP  (cytosol)
   Genes: TKT
   Evidence: PMID 234468, 2495942, 2843500, 3089282, 5141430, 7115375, 7154948, 9924800

10. HMR_4565, EC 2.2.1.2
   GAP + sedoheptulose-7-phosphate ⇌ erythrose-4-phosphate + fructose-6-phosphate  (cytosol)
   Genes: TALDO1
   Evidence: PMID 8549825

11. HMR_4398, EC 4.1.2.4
   2-deoxy-D-ribose-5-phosphate ⇌ acetaldehyde + GAP  (cytosol)
   Genes: DERA
   Evidence: PMID 4989681, 9226884

12. HMR_4501, EC 2.2.1.1
   D-xylulose-5-phosphate + ribose-5-phosphate ⇌ GAP + sedoheptulose-7-phosphate  (cytosol)
   Genes: TKT
   Evidence: PMID 13385248, 2495942

13. HMR_4567, EC 2.7.1.11
   ADP + H+ + sedoheptulose-1,7-bisphosphate ⇌ ATP + sedoheptulose-7-phosphate  (cytosol)
   Genes: PFKP or PFKL or PFKM
   Evidence: PMID 4084320, 4272358

14. HMR_4568, EC 2.7.1.11
   H+ + sedoheptulose-1,7-bisphosphate + UDP ⇌ sedoheptulose-7-phosphate + UTP  (cytosol)
   Genes: PFKP or PFKL or PFKM
   Evidence: PMID 11945275

15. HMR_4710, EC 5.4.2.7
   2-deoxy-D-ribose-1-phosphate ⇌ 2-deoxy-D-ribose-5-phosphate  (cytosol)
   Genes: PGM2 or ST20
   Evidence: PMID 3023765

16. HMR_8074, EC 2.7.1.15
   ATP + deoxyribose → 2-deoxy-D-ribose-5-phosphate + ADP + H+  (cytosol)
   Genes: BABAM2 or RBKS

17. HMR_4304, EC 1.1.1.49
   glucose-6-phosphate + NADP+ → glucono-1,5-lactone-6-phosphate + H+ + NADPH  (endoplasmic reticulum)
   Genes: G6PD
   Evidence: PMID 15774558, 16756494, 2753047, 4169027

18. HMR_4623, EC 3.1.1.31
   glucono-1,5-lactone-6-phosphate + H2O → 6-phospho-D-gluconate + H+  (endoplasmic reticulum)
   Genes: H6PD or PGLS
   Evidence: PMID 3858849, 3932573, 6852020, 971315

19. HMR_4473, EC 1.1.1.44
   6-phospho-D-gluconate + NADP+ → CO2 + NADPH + ribulose-5-phosphate  (endoplasmic reticulum)
   Genes: PGD
   Evidence: PMID 12398160, 1504088, 15558954, 16756494, 2753047, 3943305, 6212636, 7194116, 7225115, 7623792

20. HMR_8653, EC 3.1.1.31
   glucono-1,5-lactone-6-phosphate + H+ + NADH ⇌ glucose-6-phosphate + NAD+  (endoplasmic reticulum)
   Genes: H6PD or PGLS

21. HMR_4306, EC 1.1.1.49
   glucono-1,5-lactone-6-phosphate + H+ + NADPH ⇌ glucose-6-phosphate + NADP+  (cytosol)
   Genes: G6PD
   Evidence: PMID 15774558, 16756494, 2753047, 4169027

22. Glucose 6-Phosphate Dehydrogenase
   3 glucose-6-phosphate + 3 NADP+ → 3 glucono-1,5-lactone-6-phosphate + 3 H+ + 3 NADPH  (cytosol)
   Genes: G6PD
   Evidence: PMID 4382012, 13575411

23. HMR_4625, EC 3.1.1.31
   glucono-1,5-lactone-6-phosphate + H2O → 6-phospho-D-gluconate + H+  (cytosol)
   Genes: H6PD or PGLS
   Evidence: PMID 3858849, 3932573, 6852020, 971315

24. HMR_4474, EC 1.1.1.44
   6-phospho-D-gluconate + NADP+ → CO2 + NADPH + ribulose-5-phosphate  (cytosol)
   Genes: PGD
   Evidence: PMID 12398160, 1504088, 15558954, 16756494, 2753047, 3943305, 6212636, 7194116, 7225115, 7623792

25. HMR_4476, EC 2.3.1.57
   6-phospho-D-gluconate + ADP + H+ ⇌ ATP + D-gluconic acid  (cytosol)
   Genes: SAT1 or SAT2
   Evidence: PMID 10978316

26. Phosphogluconate Dehydrogenase, EC 1.1.1.44
   3 6-phospho-D-gluconate + 3 NADP+ → 3 CO2 + 3 NADPH + 3 ribulose-5-phosphate  (cytosol)
   Genes: PGD
   Evidence: PMID 4382012, 13575411

27. 6-Phosphogluconolactonase, EC 3.1.1.31
   3 glucono-1,5-lactone-6-phosphate + 3 H2O → 3 6-phospho-D-gluconate + 3 H+  (cytosol)
   Genes: PGLS
   Evidence: PMID 4382012, 13575411

Subsystem: Pentose phosphate pathway